One subsystem of KBase model GCF_000237995.1, a genome-scale metabolic model of Pediococcus claussenii ATCC BAA-344: 5 reactions and 2 genes.
The model file names no subsystems; reactions are grouped by the subsystem or pathway that their identifiers have in BiGG, VMH, KEGG or MetaCyc, so a group may be only a fragment of its pathway.

1. D-erythrose 4-phosphate:NAD+ oxidoreductase, EC 1.2.1.72
   H2O + NAD + D-Erythrose4-phosphate → NADH + 2 H+ + 4-Phosphoerythronate  (cytosol)
   Genes: PECL_RS02615

2. ATP:pyridoxal 5'-phosphotransferase, EC 2.7.1.35
   ATP + Pyridoxal ⇌ ADP + Pyridoxal phosphate + H+  (cytosol)
   Genes: PECL_RS07815

3. ATP:pyridoxine 5'-phosphotransferase, EC 2.7.1.-, 2.7.1.35
   ATP + Pyridoxol ⇌ ADP + H+ + Pyridoxine phosphate  (cytosol)
   Genes: PECL_RS07815

4. ATP:pyridoxal 5'-phosphotransferase, EC 2.7.1.35
   ATP + PM ⇌ ADP + H+ + Pyridoxamine phosphate  (cytosol)
   Genes: PECL_RS07815

5. Pyridoxal 5-phosphate synthase
   L-Glutamine + Glyceraldehyde3-phosphate + D-Ribulose5-phosphate → 3 H2O + Phosphate + Pyridoxal phosphate + L-Glutamate + H+  (cytosol)

Genes: PECL_RS02615, PECL_RS07815

Subsystem: Vitamin B6 metabolism